Pathway: Nitrogen cycle - Quercus suber (cork oak)
KEGG pathway qsu01310
Organism: Quercus suber (cork oak) (Eukaryotes > Plants > Eudicots > Beech family)
Genes are placed on KEGG's reference pathway by orthology. The organism may not use every step.
Class: Pathway map

Assimilatory nitrate reduction, nitrate => ammonia (module M00531, complete in this genome)
1) Nitrate => Nitrite. Nitrite + NAD+ + H2O <=> Nitrate + NADH + H+ (R00794, EC 1.7.1.1, 1.7.1.2). Catalysed by nitrate reductase (NAD(P)H): 112035904. Alternatively: Nitrite + NADP+ + H2O <=> Nitrate + NADPH + H+ (R00796, EC 1.7.1.2, 1.7.1.3). Catalysed by nitrate reductase (NAD(P)H): 112035904.
2) Nitrite => Ammonia. Ammonia + 2 H2O + 6 Oxidized ferredoxin <=> Nitrite + 6 Reduced ferredoxin + 6 H+ (R00790, EC 1.7.7.1). Catalysed by ferredoxin-nitrite reductase: 112024966.

Modules complete in this genome
- Assimilatory nitrate reduction, nitrate => ammonia (M00531)
